SRR9222105.asm1 (Gibbons-Lab/2021_microbiome_course_data): genome-scale metabolic model of an organism or community that the file does not name
File SRR9222105.asm1.xml.gz in the GitHub repository Gibbons-Lab/2021_microbiome_course_data.
Description: This model was built with CarveMe version 1.5.1

The model has 1927 reactions, 1195 metabolites and 659 genes. Metabolites by compartment: cytosol 830, extracellular space 193, periplasm 172.
The model file names no subsystems; reactions are grouped by the subsystem or pathway that their identifiers have in BiGG, VMH, KEGG or MetaCyc, so a group may be only a fragment of its pathway.

Subsystems (reactions, genes):
- Exchange and demand reactions: 192, 0
- Transport: 144, 139
- Transport, Inner Membrane: 133, 82
- Nucleotide Salvage Pathway: 107, 69
- Alternate Carbon Metabolism: 96, 92
- Cofactor and Prosthetic Group Biosynthesis: 89, 65
- Glycerophospholipid metabolism: 83, 12
- Amino Acid Metabolism: 53, 23
- Nucleotide Metabolism: 49, 18
- Transport, Outer Membrane Porin: 44, 1
- Membrane Lipid Metabolism: 43, 14
- Inorganic Ion Transport and Metabolism: 41, 35
- Cell Envelope Biosynthesis: 36, 26
- Arginine and proline metabolism: 36, 25
- Reactions with no subsystem: 31, 14
- Transport, extracellular: 30, 46
- Glycolysis / Gluconeogenesis: 29, 37
- Methionine Metabolism: 26, 21
- Purine and Pyrimidine Biosynthesis: 25, 33
- PHAs Metabolism: 24, 1
- Valine, leucine, and isoleucine metabolism: 23, 17
- Tyrosine, Tryptophan, and Phenylalanine Metabolism: 22, 15
- Pyrimidine metabolism: 18, 5
- Murein Recycling: 17, 12
- Fatty Acid Metabolism: 16, 5
- Amino acids and related molecules: 16, 11
- Pentose phosphate pathway: 16, 22
- Butanoate metabolism: 15, 13
- Pyruvate metabolism: 15, 27
- Threonine and Lysine Metabolism: 15, 20
- Cofactor and Prosthetic Group Metabolism: 15, 15
- Folate Metabolism: 14, 10
- Carbohydrates and related molecules: 13, 9
- Histidine metabolism: 13, 10
- Cysteine Metabolism: 12, 12
- Lipids: 12, 10
- ATP-driven transport: 12, 13
- Oxidative Phosphorylation: 12, 17
- Starch and sucrose metabolism: 11, 13
- Purine metabolism: 11, 6
- Glycine and Serine Metabolism: 10, 15
- Murein Biosynthesis: 10, 7
- Nucleotides and nucleic acids: 9, 4
- Transport, Outer Membrane: 9, 0
- Valine, leucine and isoleucine degradation: 9, 6
- Citric Acid Cycle: 8, 8
- Alanine and Aspartate Metabolism: 8, 11
- Glycine, serine and threonine metabolism: 8, 7
- Metabolite Repair: 8, 2
- Fructose and mannose metabolism: 7, 10
- Glutamate metabolism: 7, 11
- Carbohydrate Metabolism: 6, 4
- Fatty Acid Degradation: 6, 4
- Nitrogen metabolism: 6, 4
- Polyprenyl Metabolism: 6, 3
- Transport, ABC system: 5, 9
- Nucleotides: 5, 2
- Redox Metabolism: 5, 5
- Methylglyoxal Metabolism: 5, 7
- Phenylalanine, tyrosine and tryptophan biosynthesis: 5, 3
- PEP-dependent transporter: 5, 17
- Secondary transporters: 5, 3
- Energy Production and Conversion: 4, 3
- Galactose metabolism: 4, 3
- Pyrimidine catabolism: 4, 3
- Terpenoid backbone biosynthesis: 4, 2
- Fatty acid synthesis: 4, 7
- Iron uptake and metabolism: 4, 1
- Anaplerotic Reactions: 4, 4
- Transport of unknown mechanism: 3, 0
- Amino acid metabolism: Valine, Leucine and Isoleucine biosynthesis: 3, 4
- Riboflavin metabolism: 3, 5
- Purine metabolism (De novo): 3, 3
- Glycerolipid metabolism: 3, 3
- Aromatic Compound degradation: 3, 1
- Alternate Carbon and Nitrogen source, D Amino acids Metabolism: 3, 1
- Glyoxylate and dicarboxylate metabolism: 3, 5
- Folate biosynthesis: 3, 0
- Fatty acid activation: 3, 1
- Phosphate and sulfur: 3, 0
- Glyoxylate Metabolism: 3, 5
- Lipid Metabolism: 3, 3
- Central Metabolism: 3, 3
- NAD Metabolism: 3, 4
- Coenzymes and prosthetic groups: 3, 2
- Selenoamino acid metabolism: 2, 2
- aminophosphonate metabolism: 2, 1
- Phosphonate and phosphinate metabolism: 2, 1
- Tryptophan metabolism: 2, 2
- Vitamin B12 and protoheme metabolism: 2, 2
- Ubiquinone and other terpenoid-quinone biosynthesis: 2, 0
- beta-Alanine metabolism: 2, 1
- Membrane bioenergetics: 2, 2
- Phenylacetyl-CoA pathway: 2, 2
- Oxidoreduction of electron transfer metabolites: 2, 2
- Alternate Carbon source: 2, 4
- Xylan Metabolism: 2, 1
- Calvin cycle/Pentose phosphate pathway: 2, 0
- Glutathione metabolism: 2, 2
- Stickland Reaction: 2, 1
- Vitamins and Cofactor Biosynthesis: 2, 2
- Nicotinate and nicotinamide metabolism: 2, 1
- Biomass and maintenance functions: 2, 2
- TCA cycle: 2, 3
- Gluconeogenesis: 2, 1
- Phosphonate and phosphate metabolism: 2, 1
- Aminosugar metabolism: 2, 2
- Cell Wall/Membrane/Envelope Metabolism: 2, 2
- 1 2 Propanediol Catabolism: 1, 0
- Alternate Carbon: 1, 1
- Benzoate degradation: 1, 1
- Aromatic Acid Breakdown: 1, 1
- Aminosugars metabolism: 1, 1
- Alternate Carbon, Butanediol Metabolism: 1, 1
- Amino acid metabolism: Cysteine and Methionine metabolism: 1, 1
- IMP Biosynthesis: 1, 1
- Lysine degradation: 1, 0
- Cofactor and Prosthetic Group Biosynthesis, Pantothenate and CoA Biosynthesis: 1, 1
- Sulfur metabolism: 1, 1
- Alternate Carbon and Nitrogen source, Amines and Polyamines Metabolism: 1, 0
- Alternate Carbon and Nitrogen source, Nucleotide Metabolism: 1, 0
- Cell Envelope Biosynthesis, Cellulose Metabolism: 1, 0
- Carbon metabolism: 1, 1
- Alternate Carbon and Nitrogen source, Ectoine Metabolism: 1, 0
- Lysine biosynthesis: 1, 1
- Pyrimidine Biosynthesis: 1, 1
- Methionine Salvage: 1, 0
- Energy Metabolism: 1, 2
- Methane metabolism: 1, 2
- One carbon pool by folate: 1, 1
- Cholesterol metabolism: 1, 2
- Amino acid metabolism: Alanine, Aspartate and Glutamate metabolism: 1, 1
- Sulfite metabolism: 1, 0
- Citrate cycle (TCA cycle): 1, 1
- Transport, solvent extrusion: 1, 0
- Fatty acid elongation: 1, 5
- Lysine metabolism: 1, 1
- Photosynthesis: 1, 1
- Cofactor and Prosthetic Group Biosynthesis, Terpenoid backbone biosynthesis: 1, 1
- Propanoate metabolism: 1, 0
- Cofactor biosynthesis: Folate biosynthesis: 1, 1
- Other: 1, 0
- Photorespiration/Glyoxylate Degredation: 1, 1
- Porphyrin and chlorophyll metabolism: 1, 1
- Aromatic Compounds Degradation, Phenylacetyl CoA Catabolom: 1, 0
- Phenylalanine metabolism: 1, 0
- CoA Biosynthesis: 1, 1
- Translation: 1, 2
- Raffinose Metabolism: 1, 0
- Thiamine metabolism: 1, 1
- Amino sugar and nucleotide sugar metabolism: 1, 1
- Channel-type facilitator: 1, 3

Biomass reaction Biomass reaction: 0.000223 10-Formyltetrahydrofolate + 0.513689 L-Alanine + 0.000223 S-Adenosyl-L-methionine + 0.295792 L-Arginine + 0.241055 L-Asparagine + 0.241055 L-Aspartate + 54.1248 ATP + 0.005205 Calcium + 0.005205 Chloride + 0.000576 Coenzyme A + 0.0001 Co2+ + 0.133508 CTP + 0.000709 Copper + 0.09158 L-Cysteine + 0.026166 DATP + 0.027017 DCTP + 0.027017 DGTP + 0.026166 DTTP + 0.000223 Flavin adenine dinucleotide oxidized + 0.006715 Fe2+ + 0.007808 Iron (Fe3+) + 0.26316 L-Glutamine + 0.26316 L-Glutamate + 0.612638 Glycine + 0.215096 GTP + 48.6015 H2O + 0.094738 L-Histidine + 0.290529 L-Isoleucine + 0.195193 Potassium + 0.450531 L-Leucine + 0.343161 L-Lysine + 0.153686 L-Methionine + 0.008675 Magnesium + 0.000223 5,10-Methylenetetrahydrofolate + 0.000691 Manganese + 0.0001 Menaquinol 8 + 0.001831 Nicotinamide adenine dinucleotide + 0.000447 Nicotinamide adenine dinucleotide phosphate + 0.185265 L-Phenylalanine + 0.221055 L-Proline + 0.000223 Pyridoxal 5'-phosphate + 0.000223 Riboflavin C17H20N4O6 + 0.215792 L-Serine + 0.004338 Sulfate + 0.000223 5,6,7,8-Tetrahydrofolate + 0.000223 Thiamine diphosphate + 0.253687 L-Threonine + 0.056843 L-Tryptophan + 0.137896 L-Tyrosine + 0.1 Undecaprenyl-diphospho-N-acetylmuramoyl-(N-acetylglucosamine)-L-ala-D-glu-meso-2,6-diaminopimeloyl-D-ala-D-ala + 0.144104 UTP + 0.423162 L-Valine + 0.000341 Zinc => 53.95 ADP + 53.95 H+ + 53.9457 Phosphate + 0.773903 Diphosphate